AGORA2 Escherichia coli P0299917 1: Tryptophan metabolism
Organism: Escherichia coli P0299917 1
11 reactions and 12 genes.

- 2 Acetyl-CoA <-> Acetoacetyl-CoA + CoA in the cytosol. Acetyl Coenzyme A C-Acetyltransferase (EC 2.3.1.9), encoded by (ECP02999171_RS15345 or ECP02999171_RS24330) or (ECP02999171_RS24330 or ECP02999171_RS15345 or ECP02999171_RS18060). Rhea 21039; KEGG R00238; MetaNetX MNXR95194.
- chorismate + L-glutamine -> anthranilate + L-glutamate + H+ + Pyruvate in the cytosol. anthranilate synthase (EC 4.1.3.27), encoded by 1116047.3.1592_1.peg. MetaNetX MNXR32743.
- anthranilate + 5-Phospho-alpha-D-ribose 1-diphosphate -> Diphosphate + N-(5-Phospho-D-ribosyl)anthranilate in the cytosol. anthranilate phosphoribosyltransferase (EC 2.4.2.18), encoded by 1116047.3.1591_5.peg. MetaNetX MNXR68365.
- N-(5-Phospho-D-ribosyl)anthranilate <-> 1-(2-Carboxyphenylamino)-1-deoxy-D-ribulose 5-phosphate in the cytosol. phosphoribosylanthranilate isomerase (EC 5.3.1.24), encoded by 1116047.3.1590_9_6.peg. MetaNetX MNXR4422.
- 1-(2-Carboxyphenylamino)-1-deoxy-D-ribulose 5-phosphate + H+ -> C-(3-Indolyl)-glycerol 3-phosphate + CO2 + H2O in the cytosol. indole-3-glycerol-phosphate synthase (EC 4.1.1.48), encoded by 1116047.3.1590_9_6.peg. MetaNetX MNXR3091.
- C-(3-Indolyl)-glycerol 3-phosphate + L-serine -> Glyceraldehyde 3-phosphate + H2O + L-tryptophan in the cytosol. tryptophan synthase (indoleglycerol phosphate) (EC 4.2.1.20), encoded by 1116047.3.1588_10.peg or 1116047.3.1589_11.peg. MetaNetX MNXR7565.
- C-(3-Indolyl)-glycerol 3-phosphate <-> Glyceraldehyde 3-phosphate + Indole in the cytosol. (1S,2R)-1-C-(indol-3-yl)glycerol 3-phosphate (EC 4.2.1.20), encoded by ECP02999171_RS08010 and ECP02999171_RS08005. MetaNetX MNXR9546.
- Indole + L-serine -> H2O + L-tryptophan in the cytosol. tryptophan synthase (indole) (EC 4.2.1.122, 4.2.1.20), encoded by ECP02999171_RS08005 and ECP02999171_RS08010.
- O2 + L-tryptophan -> CO2 + H2O + Indole-3-acetamide in the cytosol. Tryptophan 2-monooxygenase (EC 1.13.12.3), no gene assigned. MetaNetX MNXR7538.
- H2O + L-tryptophan -> Indole + Ammonium + Pyruvate in the cytosol. Tryptophanase (L-tryptophan) irreversible, no gene assigned.
- chorismate + Ammonium -> anthranilate + H2O + H+ + Pyruvate in the cytosol. anthranilate synthase 2 (EC 4.1.3.27), encoded by ECP02999171_RS08020 and ECP02999171_RS08025. MetaNetX MNXR81688.